YL44 (AGStecher/OMM12-Resource): L-glutamine biosynthesis III
Organism: Akkermansia muciniphila
18 reactions and 5 genes.

- Phosphate + Pyruvate + ATP → PPi + 2 H+ + AMP + Phosphoenolpyruvate in the cytosol. ATP:pyruvate,phosphate phosphotransferase (EC 2.7.9.1), encoded by QQR34053_1. KEGG R00206; MetaNetX MNXR103107.
- H2O + Acetyl-CoA + Oxaloacetate → H+ + CoA + Citrate in the cytosol. acetyl-CoA:oxaloacetate C-acetyltransferase (thioester-hydrolysing) (EC 2.3.3.3, 2.3.3.16, 2.3.3.1, 4.1.3.7), encoded by QQR33648_1. KEGG R00351; MetaNetX MNXR96920.
- Citrate ⇌ Isocitrate in the cytosol. citrate hydroxymutase (EC 4.2.1.3, 4.2.1.4), encoded by QQR33057_1. KEGG R01324; MetaNetX MNXR95384.
- NADP + Isocitrate → CO2 + 2-Oxoglutarate + NADPH in the cytosol. Isocitrate:NADP+ oxidoreductase (decarboxylating) (EC 1.1.1.42), encoded by QQR33970_1. KEGG R00267; MetaNetX MNXR100781.
- 2 H+ + 2-Oxoglutarate + L-Glutamine + 2 Reducedferredoxin → 2 L-Glutamate + 2 Oxidizedferredoxin in the cytosol. L-Glutamate:ferredoxin oxidoreductase (transaminating) (EC 1.4.7.1), encoded by QQR33399_1.
- NAD + Isocitrate → CO2 + NADH + 2-Oxoglutarate in the cytosol. Isocitrate:NAD+ oxidoreductase (decarboxylating) (EC 1.1.1.87, 1.1.1.286), no gene assigned. KEGG R00709; MetaNetX MNXR100782.
- NADP + Isocitrate ⇌ H+ + NADPH + Oxalosuccinate in the cytosol. Isocitrate:NADP+ oxidoreductase (decarboxylating) (EC 1.1.1.42), encoded by QQR33970_1. KEGG R01899; MetaNetX MNXR105340.
- H+ + Oxalosuccinate → CO2 + 2-Oxoglutarate in the cytosol. oxalosuccinate carboxy-lyase (2-oxoglutarate-forming) (EC 1.1.1.42), encoded by QQR33970_1. KEGG R00268; MetaNetX MNXR105305.
- NADP + D-threo-Isocitric acid ⇌ H+ + NADPH + Oxalosuccinate in the cytosol. Isocitrate:NADP+ oxidoreductase (EC 1.1.1.42), encoded by QQR33970_1.
- NADP + D-erythro-Isocitric acid ⇌ H+ + NADPH + Oxalosuccinate in the cytosol. Isocitrate:NADP+ oxidoreductase (EC 1.1.1.42), encoded by QQR33970_1.
- Isocitrate ⇌ H2O + cis-Aconitate in the cytosol. isocitrate hydro-lyase (cis-aconitate-forming) (EC 4.2.1.3, 4.2.1.4), encoded by QQR33057_1. KEGG R01900; MetaNetX MNXR95387.
- Citrate ⇌ H2O + cis-Aconitate in the cytosol. citrate hydro-lyase (cis-aconitate-forming) (EC 4.2.1.3, 4.2.1.4), encoded by QQR33057_1. KEGG R01325; MetaNetX MNXR95386.
- D-threo-Isocitric acid ⇌ H2O + cis-Aconitate in the cytosol. isocitrate hydro-lyase (cis-aconitate-forming) (EC 4.2.1.3, 4.2.1.4), encoded by QQR33057_1.
- D-erythro-Isocitric acid ⇌ H2O + cis-Aconitate in the cytosol. isocitrate hydro-lyase (cis-aconitate-forming) (EC 4.2.1.3, 4.2.1.4), encoded by QQR33057_1.
- Citrate ⇌ D-threo-Isocitric acid in the cytosol. citrate hydroxymutase (EC 4.2.1.3, 4.2.1.4), encoded by QQR33057_1.
- NADP + D-threo-Isocitric acid → CO2 + 2-Oxoglutarate + NADPH in the cytosol. Isocitrate:NADP+ oxidoreductase (decarboxylating) (EC 1.1.1.42), encoded by QQR33970_1.
- Citrate ⇌ D-erythro-Isocitric acid in the cytosol. citrate hydroxymutase (EC 4.2.1.3, 4.2.1.4), encoded by QQR33057_1.
- NADP + D-erythro-Isocitric acid → CO2 + 2-Oxoglutarate + NADPH in the cytosol. Isocitrate:NADP+ oxidoreductase (decarboxylating) (EC 1.1.1.42), encoded by QQR33970_1.